ecModel_batch (SysBioChalmers/workshops): Glycerolipid metabolism (part 3 of 7)
Organism: Saccharomyces cerevisiae S288C
731 reactions and 29 genes.

reaction | equation | compartment | EC | gene rule | PMID
PC (1-18:0, 2-16:1) diacylglycerol (1-18:1, 2-16:1) acyltransferase, ER membrane (reversible) (No1) | triglyceride (1-18:1, 2-16:1, 3-16:1) [endoplasmic reticulum membrane] + 1-acylglycerophosphocholine (18:0) [endoplasmic reticulum membrane] + 0.080221 prot_P40345 [cytoplasm] -> diglyceride (1-18:1, 2-16:1) [endoplasmic reticulum membrane] + phosphatidylcholine (1-18:0, 2-16:1) [endoplasmic reticulum membrane] | several | - | LRO1 | -
PC (1-16:1, 2-16:1) diacylglycerol (1-18:1, 2-16:1) acyltransferase, ER membrane (No1) | diglyceride (1-18:1, 2-16:1) [endoplasmic reticulum membrane] + phosphatidylcholine (1-16:1, 2-16:1) [endoplasmic reticulum membrane] + 0.080221 prot_P40345 [cytoplasm] -> triglyceride (1-18:1, 2-16:1, 3-16:1) [endoplasmic reticulum membrane] + 1-acylglycerophosphocholine (16:1) [endoplasmic reticulum membrane] | several | - | LRO1 | -
PC (1-18:1, 2-16:1) diacylglycerol (1-18:1, 2-16:1) acyltransferase, ER membrane (reversible) (No1) | triglyceride (1-18:1, 2-16:1, 3-16:1) [endoplasmic reticulum membrane] + 1-acylglycerophosphocholine (18:1) [endoplasmic reticulum membrane] + 0.080221 prot_P40345 [cytoplasm] -> diglyceride (1-18:1, 2-16:1) [endoplasmic reticulum membrane] + phosphatidylcholine (1-18:1, 2-16:1) [endoplasmic reticulum membrane] | several | - | LRO1 | -
PC (1-18:0, 2-16:1) diacylglycerol (1-18:1, 2-16:1) acyltransferase, ER membrane (No1) | diglyceride (1-18:1, 2-16:1) [endoplasmic reticulum membrane] + phosphatidylcholine (1-18:0, 2-16:1) [endoplasmic reticulum membrane] + 0.080221 prot_P40345 [cytoplasm] -> triglyceride (1-18:1, 2-16:1, 3-16:1) [endoplasmic reticulum membrane] + 1-acylglycerophosphocholine (18:0) [endoplasmic reticulum membrane] | several | - | LRO1 | -
PC (1-18:0, 2-18:1) diacylglycerol (1-18:1, 2-16:1) acyltransferase, ER membrane (reversible) (No1) | triglyceride (1-18:1, 2-16:1, 3-18:1) [endoplasmic reticulum membrane] + 1-acylglycerophosphocholine (18:0) [endoplasmic reticulum membrane] + 0.080221 prot_P40345 [cytoplasm] -> diglyceride (1-18:1, 2-16:1) [endoplasmic reticulum membrane] + phosphatidylcholine (1-18:0, 2-18:1) [endoplasmic reticulum membrane] | several | - | LRO1 | -
PC (1-18:1, 2-16:1) diacylglycerol (1-18:1, 2-16:1) acyltransferase, ER membrane (No1) | diglyceride (1-18:1, 2-16:1) [endoplasmic reticulum membrane] + phosphatidylcholine (1-18:1, 2-16:1) [endoplasmic reticulum membrane] + 0.080221 prot_P40345 [cytoplasm] -> triglyceride (1-18:1, 2-16:1, 3-16:1) [endoplasmic reticulum membrane] + 1-acylglycerophosphocholine (18:1) [endoplasmic reticulum membrane] | several | - | LRO1 | -
PC (1-18:1, 2-18:1) diacylglycerol (1-18:1, 2-16:1) acyltransferase, ER membrane (reversible) (No1) | triglyceride (1-18:1, 2-16:1, 3-18:1) [endoplasmic reticulum membrane] + 1-acylglycerophosphocholine (18:1) [endoplasmic reticulum membrane] + 0.080221 prot_P40345 [cytoplasm] -> diglyceride (1-18:1, 2-16:1) [endoplasmic reticulum membrane] + phosphatidylcholine (1-18:1, 2-18:1) [endoplasmic reticulum membrane] | several | - | LRO1 | -
PC (1-16:0, 2-18:1) diacylglycerol (1-18:1, 2-16:1) acyltransferase, ER membrane (No1) | diglyceride (1-18:1, 2-16:1) [endoplasmic reticulum membrane] + phosphatidylcholine (1-16:0, 2-18:1) [endoplasmic reticulum membrane] + 0.080221 prot_P40345 [cytoplasm] -> triglyceride (1-18:1, 2-16:1, 3-18:1) [endoplasmic reticulum membrane] + 1-acylglycerophosphocholine (16:0) [endoplasmic reticulum membrane] | several | - | LRO1 | -
PC (1-16:1, 2-18:1) diacylglycerol (1-18:1, 2-16:1) acyltransferase, ER membrane (reversible) (No1) | triglyceride (1-18:1, 2-16:1, 3-18:1) [endoplasmic reticulum membrane] + 1-acylglycerophosphocholine (16:1) [endoplasmic reticulum membrane] + 0.080221 prot_P40345 [cytoplasm] -> diglyceride (1-18:1, 2-16:1) [endoplasmic reticulum membrane] + phosphatidylcholine (1-16:1, 2-18:1) [endoplasmic reticulum membrane] | several | - | LRO1 | -
PC (1-16:1, 2-18:1) diacylglycerol (1-18:1, 2-16:1) acyltransferase, ER membrane (No1) | diglyceride (1-18:1, 2-16:1) [endoplasmic reticulum membrane] + phosphatidylcholine (1-16:1, 2-18:1) [endoplasmic reticulum membrane] + 0.080221 prot_P40345 [cytoplasm] -> triglyceride (1-18:1, 2-16:1, 3-18:1) [endoplasmic reticulum membrane] + 1-acylglycerophosphocholine (16:1) [endoplasmic reticulum membrane] | several | - | LRO1 | -
PC (1-16:1, 2-16:1) diacylglycerol (1-16:0, 2-18:1) acyltransferase, ER membrane (reversible) (No1) | triglyceride (1-16:0, 2-18:1, 3-16:1) [endoplasmic reticulum membrane] + 1-acylglycerophosphocholine (16:1) [endoplasmic reticulum membrane] + 0.080221 prot_P40345 [cytoplasm] -> diglyceride (1-16:0, 2-18:1) [endoplasmic reticulum membrane] + phosphatidylcholine (1-16:1, 2-16:1) [endoplasmic reticulum membrane] | several | - | LRO1 | -
diacylglycerol acyltransferase (1-16:0, 2-18:1, 3-16:0), ER membrane (arm) | palmitoyl-CoA + diglyceride (1-16:0, 2-18:1) -> pmet_r_2369 | endoplasmic reticulum membrane | - | ARE1 or ARE2 or DGA1 | -
diacylglycerol acyltransferase (1-16:0, 2-18:1, 3-16:0), ER membrane (No1) | 2.69e-08 prot_P25628 [cytoplasm] + pmet_r_2369 [endoplasmic reticulum membrane] -> CoA [endoplasmic reticulum membrane] + triglyceride (1-16:0, 2-18:1, 3-16:0) [endoplasmic reticulum membrane] | several | - | ARE1 | -
diacylglycerol acyltransferase (1-16:0, 2-18:1, 3-16:0), ER membrane (No2) | 2.69e-08 prot_P53629 [cytoplasm] + pmet_r_2369 [endoplasmic reticulum membrane] -> CoA [endoplasmic reticulum membrane] + triglyceride (1-16:0, 2-18:1, 3-16:0) [endoplasmic reticulum membrane] | several | - | ARE2 | -
diacylglycerol acyltransferase (1-16:0, 2-18:1, 3-16:0), ER membrane (No3) | 0.00030193 prot_Q08650 [cytoplasm] + pmet_r_2369 [endoplasmic reticulum membrane] -> CoA [endoplasmic reticulum membrane] + triglyceride (1-16:0, 2-18:1, 3-16:0) [endoplasmic reticulum membrane] | several | - | DGA1 | -
diacylglycerol acyltransferase (1-16:0, 2-18:1, 3-16:1), ER membrane (arm) | palmitoleoyl-CoA(4-) + diglyceride (1-16:0, 2-18:1) -> pmet_r_2377 | endoplasmic reticulum membrane | - | ARE1 or ARE2 or DGA1 | -
diacylglycerol acyltransferase (1-16:0, 2-18:1, 3-16:1), ER membrane (No1) | 2.69e-08 prot_P25628 [cytoplasm] + pmet_r_2377 [endoplasmic reticulum membrane] -> CoA [endoplasmic reticulum membrane] + triglyceride (1-16:0, 2-18:1, 3-16:1) [endoplasmic reticulum membrane] | several | - | ARE1 | -
PE (1-16:0, 2-16:1) diacylglycerol (1-16:0, 2-18:1) acyltransferase, ER membrane (reversible) (No1) | triglyceride (1-16:0, 2-18:1, 3-16:1) [endoplasmic reticulum membrane] + 1-acylglycerophosphoethanolamine (16:0) [endoplasmic reticulum membrane] + 0.080221 prot_P40345 [cytoplasm] -> diglyceride (1-16:0, 2-18:1) [endoplasmic reticulum membrane] + phosphatidylethanolamine (1-16:0, 2-16:1) [endoplasmic reticulum membrane] | several | - | LRO1 | -
diacylglycerol acyltransferase (1-16:0, 2-18:1, 3-18:0), ER membrane (arm) | stearoyl-CoA + diglyceride (1-16:0, 2-18:1) -> pmet_r_2385 | endoplasmic reticulum membrane | - | ARE1 or ARE2 or DGA1 | -
diacylglycerol acyltransferase (1-16:0, 2-18:1, 3-18:0), ER membrane (No1) | 2.69e-08 prot_P25628 [cytoplasm] + pmet_r_2385 [endoplasmic reticulum membrane] -> CoA [endoplasmic reticulum membrane] + triglyceride (1-16:0, 2-18:1, 3-18:0) [endoplasmic reticulum membrane] | several | - | ARE1 | -
diacylglycerol acyltransferase (1-16:0, 2-18:1, 3-18:0), ER membrane (No2) | 2.69e-08 prot_P53629 [cytoplasm] + pmet_r_2385 [endoplasmic reticulum membrane] -> CoA [endoplasmic reticulum membrane] + triglyceride (1-16:0, 2-18:1, 3-18:0) [endoplasmic reticulum membrane] | several | - | ARE2 | -
diacylglycerol acyltransferase (1-16:0, 2-18:1, 3-18:0), ER membrane (No3) | 0.00030193 prot_Q08650 [cytoplasm] + pmet_r_2385 [endoplasmic reticulum membrane] -> CoA [endoplasmic reticulum membrane] + triglyceride (1-16:0, 2-18:1, 3-18:0) [endoplasmic reticulum membrane] | several | - | DGA1 | -
diacylglycerol acyltransferase (1-16:0, 2-18:1, 3-18:1), ER membrane (arm) | oleoyl-CoA + diglyceride (1-16:0, 2-18:1) -> pmet_r_2393 | endoplasmic reticulum membrane | - | ARE1 or ARE2 or DGA1 | -
diacylglycerol acyltransferase (1-16:0, 2-18:1, 3-18:1), ER membrane (No1) | 2.69e-08 prot_P25628 [cytoplasm] + pmet_r_2393 [endoplasmic reticulum membrane] -> CoA [endoplasmic reticulum membrane] + triglyceride (1-16:0, 2-18:1, 3-18:1) [endoplasmic reticulum membrane] | several | - | ARE1 | -
PE (1-16:0, 2-18:1) diacylglycerol (1-16:0, 2-18:1) acyltransferase, ER membrane (reversible) (No1) | triglyceride (1-16:0, 2-18:1, 3-18:1) [endoplasmic reticulum membrane] + 1-acylglycerophosphoethanolamine (16:0) [endoplasmic reticulum membrane] + 0.080221 prot_P40345 [cytoplasm] -> diglyceride (1-16:0, 2-18:1) [endoplasmic reticulum membrane] + phosphatidylethanolamine (1-16:0, 2-18:1) [endoplasmic reticulum membrane] | several | - | LRO1 | -
PE (1-16:0, 2-16:1) diacylglycerol (1-16:0, 2-18:1) acyltransferase, ER membrane (No1) | diglyceride (1-16:0, 2-18:1) [endoplasmic reticulum membrane] + phosphatidylethanolamine (1-16:0, 2-16:1) [endoplasmic reticulum membrane] + 0.080221 prot_P40345 [cytoplasm] -> triglyceride (1-16:0, 2-18:1, 3-16:1) [endoplasmic reticulum membrane] + 1-acylglycerophosphoethanolamine (16:0) [endoplasmic reticulum membrane] | several | - | LRO1 | -
PE (1-16:1, 2-16:1) diacylglycerol (1-16:0, 2-18:1) acyltransferase, ER membrane (reversible) (No1) | triglyceride (1-16:0, 2-18:1, 3-16:1) [endoplasmic reticulum membrane] + 1-acylglycerophosphoethanolamine (16:1) [endoplasmic reticulum membrane] + 0.080221 prot_P40345 [cytoplasm] -> diglyceride (1-16:0, 2-18:1) [endoplasmic reticulum membrane] + phosphatidylethanolamine (1-16:1, 2-16:1) [endoplasmic reticulum membrane] | several | - | LRO1 | -
PE (1-16:1, 2-16:1) diacylglycerol (1-16:0, 2-18:1) acyltransferase, ER membrane (No1) | diglyceride (1-16:0, 2-18:1) [endoplasmic reticulum membrane] + phosphatidylethanolamine (1-16:1, 2-16:1) [endoplasmic reticulum membrane] + 0.080221 prot_P40345 [cytoplasm] -> triglyceride (1-16:0, 2-18:1, 3-16:1) [endoplasmic reticulum membrane] + 1-acylglycerophosphoethanolamine (16:1) [endoplasmic reticulum membrane] | several | - | LRO1 | -
PE (1-18:0, 2-16:1) diacylglycerol (1-16:0, 2-18:1) acyltransferase, ER membrane (reversible) (No1) | triglyceride (1-16:0, 2-18:1, 3-16:1) [endoplasmic reticulum membrane] + 1-acylglycerophosphoethanolamine (18:0) [endoplasmic reticulum membrane] + 0.080221 prot_P40345 [cytoplasm] -> diglyceride (1-16:0, 2-18:1) [endoplasmic reticulum membrane] + phosphatidylethanolamine (1-18:0, 2-16:1) [endoplasmic reticulum membrane] | several | - | LRO1 | -
PE (1-18:0, 2-16:1) diacylglycerol (1-16:0, 2-18:1) acyltransferase, ER membrane (No1) | diglyceride (1-16:0, 2-18:1) [endoplasmic reticulum membrane] + phosphatidylethanolamine (1-18:0, 2-16:1) [endoplasmic reticulum membrane] + 0.080221 prot_P40345 [cytoplasm] -> triglyceride (1-16:0, 2-18:1, 3-16:1) [endoplasmic reticulum membrane] + 1-acylglycerophosphoethanolamine (18:0) [endoplasmic reticulum membrane] | several | - | LRO1 | -
PE (1-18:1, 2-16:1) diacylglycerol (1-16:0, 2-18:1) acyltransferase, ER membrane (reversible) (No1) | triglyceride (1-16:0, 2-18:1, 3-16:1) [endoplasmic reticulum membrane] + 1-acylglycerophosphoethanolamine (18:1) [endoplasmic reticulum membrane] + 0.080221 prot_P40345 [cytoplasm] -> diglyceride (1-16:0, 2-18:1) [endoplasmic reticulum membrane] + phosphatidylethanolamine (1-18:1, 2-16:1) [endoplasmic reticulum membrane] | several | - | LRO1 | -
PE (1-18:1, 2-16:1) diacylglycerol (1-16:0, 2-18:1) acyltransferase, ER membrane (No1) | diglyceride (1-16:0, 2-18:1) [endoplasmic reticulum membrane] + phosphatidylethanolamine (1-18:1, 2-16:1) [endoplasmic reticulum membrane] + 0.080221 prot_P40345 [cytoplasm] -> triglyceride (1-16:0, 2-18:1, 3-16:1) [endoplasmic reticulum membrane] + 1-acylglycerophosphoethanolamine (18:1) [endoplasmic reticulum membrane] | several | - | LRO1 | -
PC (1-16:0, 2-16:1) diacylglycerol (1-16:0, 2-18:1) acyltransferase, ER membrane (reversible) (No1) | triglyceride (1-16:0, 2-18:1, 3-16:1) [endoplasmic reticulum membrane] + 1-acylglycerophosphocholine (16:0) [endoplasmic reticulum membrane] + 0.080221 prot_P40345 [cytoplasm] -> diglyceride (1-16:0, 2-18:1) [endoplasmic reticulum membrane] + phosphatidylcholine (1-16:0, 2-16:1) [endoplasmic reticulum membrane] | several | - | LRO1 | -
PE (1-16:0, 2-18:1) diacylglycerol (1-16:0, 2-18:1) acyltransferase, ER membrane (No1) | diglyceride (1-16:0, 2-18:1) [endoplasmic reticulum membrane] + phosphatidylethanolamine (1-16:0, 2-18:1) [endoplasmic reticulum membrane] + 0.080221 prot_P40345 [cytoplasm] -> triglyceride (1-16:0, 2-18:1, 3-18:1) [endoplasmic reticulum membrane] + 1-acylglycerophosphoethanolamine (16:0) [endoplasmic reticulum membrane] | several | - | LRO1 | -
PE (1-16:1, 2-18:1) diacylglycerol (1-16:0, 2-18:1) acyltransferase, ER membrane (reversible) (No1) | triglyceride (1-16:0, 2-18:1, 3-18:1) [endoplasmic reticulum membrane] + 1-acylglycerophosphoethanolamine (16:1) [endoplasmic reticulum membrane] + 0.080221 prot_P40345 [cytoplasm] -> diglyceride (1-16:0, 2-18:1) [endoplasmic reticulum membrane] + phosphatidylethanolamine (1-16:1, 2-18:1) [endoplasmic reticulum membrane] | several | - | LRO1 | -
PE (1-16:1, 2-18:1) diacylglycerol (1-16:0, 2-18:1) acyltransferase, ER membrane (No1) | diglyceride (1-16:0, 2-18:1) [endoplasmic reticulum membrane] + phosphatidylethanolamine (1-16:1, 2-18:1) [endoplasmic reticulum membrane] + 0.080221 prot_P40345 [cytoplasm] -> triglyceride (1-16:0, 2-18:1, 3-18:1) [endoplasmic reticulum membrane] + 1-acylglycerophosphoethanolamine (16:1) [endoplasmic reticulum membrane] | several | - | LRO1 | -
PE (1-18:0, 2-18:1) diacylglycerol (1-16:0, 2-18:1) acyltransferase, ER membrane (reversible) (No1) | triglyceride (1-16:0, 2-18:1, 3-18:1) [endoplasmic reticulum membrane] + 1-acylglycerophosphoethanolamine (18:0) [endoplasmic reticulum membrane] + 0.080221 prot_P40345 [cytoplasm] -> diglyceride (1-16:0, 2-18:1) [endoplasmic reticulum membrane] + phosphatidylethanolamine (1-18:0, 2-18:1) [endoplasmic reticulum membrane] | several | - | LRO1 | -
PE (1-18:0, 2-18:1) diacylglycerol (1-16:0, 2-18:1) acyltransferase, ER membrane (No1) | diglyceride (1-16:0, 2-18:1) [endoplasmic reticulum membrane] + phosphatidylethanolamine (1-18:0, 2-18:1) [endoplasmic reticulum membrane] + 0.080221 prot_P40345 [cytoplasm] -> triglyceride (1-16:0, 2-18:1, 3-18:1) [endoplasmic reticulum membrane] + 1-acylglycerophosphoethanolamine (18:0) [endoplasmic reticulum membrane] | several | - | LRO1 | -
PE (1-18:1, 2-18:1) diacylglycerol (1-16:0, 2-18:1) acyltransferase, ER membrane (reversible) (No1) | triglyceride (1-16:0, 2-18:1, 3-18:1) [endoplasmic reticulum membrane] + 1-acylglycerophosphoethanolamine (18:1) [endoplasmic reticulum membrane] + 0.080221 prot_P40345 [cytoplasm] -> diglyceride (1-16:0, 2-18:1) [endoplasmic reticulum membrane] + phosphatidylethanolamine (1-18:1, 2-18:1) [endoplasmic reticulum membrane] | several | - | LRO1 | -
PE (1-18:1, 2-18:1) diacylglycerol (1-16:0, 2-18:1) acyltransferase, ER membrane (No1) | diglyceride (1-16:0, 2-18:1) [endoplasmic reticulum membrane] + phosphatidylethanolamine (1-18:1, 2-18:1) [endoplasmic reticulum membrane] + 0.080221 prot_P40345 [cytoplasm] -> triglyceride (1-16:0, 2-18:1, 3-18:1) [endoplasmic reticulum membrane] + 1-acylglycerophosphoethanolamine (18:1) [endoplasmic reticulum membrane] | several | - | LRO1 | -
PC (1-16:0, 2-18:1) diacylglycerol (1-16:0, 2-18:1) acyltransferase, ER membrane (reversible) (No1) | triglyceride (1-16:0, 2-18:1, 3-18:1) [endoplasmic reticulum membrane] + 1-acylglycerophosphocholine (16:0) [endoplasmic reticulum membrane] + 0.080221 prot_P40345 [cytoplasm] -> diglyceride (1-16:0, 2-18:1) [endoplasmic reticulum membrane] + phosphatidylcholine (1-16:0, 2-18:1) [endoplasmic reticulum membrane] | several | - | LRO1 | -
PC (1-16:0, 2-16:1) diacylglycerol (1-16:0, 2-18:1) acyltransferase, ER membrane (No1) | diglyceride (1-16:0, 2-18:1) [endoplasmic reticulum membrane] + phosphatidylcholine (1-16:0, 2-16:1) [endoplasmic reticulum membrane] + 0.080221 prot_P40345 [cytoplasm] -> triglyceride (1-16:0, 2-18:1, 3-16:1) [endoplasmic reticulum membrane] + 1-acylglycerophosphocholine (16:0) [endoplasmic reticulum membrane] | several | - | LRO1 | -
PC (1-18:0, 2-16:1) diacylglycerol (1-16:0, 2-18:1) acyltransferase, ER membrane (reversible) (No1) | triglyceride (1-16:0, 2-18:1, 3-16:1) [endoplasmic reticulum membrane] + 1-acylglycerophosphocholine (18:0) [endoplasmic reticulum membrane] + 0.080221 prot_P40345 [cytoplasm] -> diglyceride (1-16:0, 2-18:1) [endoplasmic reticulum membrane] + phosphatidylcholine (1-18:0, 2-16:1) [endoplasmic reticulum membrane] | several | - | LRO1 | -
PC (1-16:1, 2-16:1) diacylglycerol (1-16:0, 2-18:1) acyltransferase, ER membrane (No1) | diglyceride (1-16:0, 2-18:1) [endoplasmic reticulum membrane] + phosphatidylcholine (1-16:1, 2-16:1) [endoplasmic reticulum membrane] + 0.080221 prot_P40345 [cytoplasm] -> triglyceride (1-16:0, 2-18:1, 3-16:1) [endoplasmic reticulum membrane] + 1-acylglycerophosphocholine (16:1) [endoplasmic reticulum membrane] | several | - | LRO1 | -
PC (1-18:1, 2-16:1) diacylglycerol (1-16:0, 2-18:1) acyltransferase, ER membrane (reversible) (No1) | triglyceride (1-16:0, 2-18:1, 3-16:1) [endoplasmic reticulum membrane] + 1-acylglycerophosphocholine (18:1) [endoplasmic reticulum membrane] + 0.080221 prot_P40345 [cytoplasm] -> diglyceride (1-16:0, 2-18:1) [endoplasmic reticulum membrane] + phosphatidylcholine (1-18:1, 2-16:1) [endoplasmic reticulum membrane] | several | - | LRO1 | -
PC (1-18:0, 2-16:1) diacylglycerol (1-16:0, 2-18:1) acyltransferase, ER membrane (No1) | diglyceride (1-16:0, 2-18:1) [endoplasmic reticulum membrane] + phosphatidylcholine (1-18:0, 2-16:1) [endoplasmic reticulum membrane] + 0.080221 prot_P40345 [cytoplasm] -> triglyceride (1-16:0, 2-18:1, 3-16:1) [endoplasmic reticulum membrane] + 1-acylglycerophosphocholine (18:0) [endoplasmic reticulum membrane] | several | - | LRO1 | -
PC (1-18:0, 2-18:1) diacylglycerol (1-16:0, 2-18:1) acyltransferase, ER membrane (reversible) (No1) | triglyceride (1-16:0, 2-18:1, 3-18:1) [endoplasmic reticulum membrane] + 1-acylglycerophosphocholine (18:0) [endoplasmic reticulum membrane] + 0.080221 prot_P40345 [cytoplasm] -> diglyceride (1-16:0, 2-18:1) [endoplasmic reticulum membrane] + phosphatidylcholine (1-18:0, 2-18:1) [endoplasmic reticulum membrane] | several | - | LRO1 | -
PC (1-18:1, 2-16:1) diacylglycerol (1-16:0, 2-18:1) acyltransferase, ER membrane (No1) | diglyceride (1-16:0, 2-18:1) [endoplasmic reticulum membrane] + phosphatidylcholine (1-18:1, 2-16:1) [endoplasmic reticulum membrane] + 0.080221 prot_P40345 [cytoplasm] -> triglyceride (1-16:0, 2-18:1, 3-16:1) [endoplasmic reticulum membrane] + 1-acylglycerophosphocholine (18:1) [endoplasmic reticulum membrane] | several | - | LRO1 | -
PC (1-18:1, 2-18:1) diacylglycerol (1-16:0, 2-18:1) acyltransferase, ER membrane (reversible) (No1) | triglyceride (1-16:0, 2-18:1, 3-18:1) [endoplasmic reticulum membrane] + 1-acylglycerophosphocholine (18:1) [endoplasmic reticulum membrane] + 0.080221 prot_P40345 [cytoplasm] -> diglyceride (1-16:0, 2-18:1) [endoplasmic reticulum membrane] + phosphatidylcholine (1-18:1, 2-18:1) [endoplasmic reticulum membrane] | several | - | LRO1 | -
PC (1-16:0, 2-18:1) diacylglycerol (1-16:0, 2-18:1) acyltransferase, ER membrane (No1) | diglyceride (1-16:0, 2-18:1) [endoplasmic reticulum membrane] + phosphatidylcholine (1-16:0, 2-18:1) [endoplasmic reticulum membrane] + 0.080221 prot_P40345 [cytoplasm] -> triglyceride (1-16:0, 2-18:1, 3-18:1) [endoplasmic reticulum membrane] + 1-acylglycerophosphocholine (16:0) [endoplasmic reticulum membrane] | several | - | LRO1 | -
PC (1-16:1, 2-18:1) diacylglycerol (1-16:0, 2-18:1) acyltransferase, ER membrane (reversible) (No1) | triglyceride (1-16:0, 2-18:1, 3-18:1) [endoplasmic reticulum membrane] + 1-acylglycerophosphocholine (16:1) [endoplasmic reticulum membrane] + 0.080221 prot_P40345 [cytoplasm] -> diglyceride (1-16:0, 2-18:1) [endoplasmic reticulum membrane] + phosphatidylcholine (1-16:1, 2-18:1) [endoplasmic reticulum membrane] | several | - | LRO1 | -
PC (1-16:1, 2-18:1) diacylglycerol (1-16:0, 2-18:1) acyltransferase, ER membrane (No1) | diglyceride (1-16:0, 2-18:1) [endoplasmic reticulum membrane] + phosphatidylcholine (1-16:1, 2-18:1) [endoplasmic reticulum membrane] + 0.080221 prot_P40345 [cytoplasm] -> triglyceride (1-16:0, 2-18:1, 3-18:1) [endoplasmic reticulum membrane] + 1-acylglycerophosphocholine (16:1) [endoplasmic reticulum membrane] | several | - | LRO1 | -
PC (1-16:1, 2-16:1) diacylglycerol (1-16:1, 2-18:1) acyltransferase, ER membrane (reversible) (No1) | triglyceride (1-16:1, 2-18:1, 3-16:1) [endoplasmic reticulum membrane] + 1-acylglycerophosphocholine (16:1) [endoplasmic reticulum membrane] + 0.080221 prot_P40345 [cytoplasm] -> diglyceride (1-16:1, 2-18:1) [endoplasmic reticulum membrane] + phosphatidylcholine (1-16:1, 2-16:1) [endoplasmic reticulum membrane] | several | - | LRO1 | -
diacylglycerol acyltransferase (1-16:1, 2-18:1, 3-16:0), ER membrane (arm) | palmitoyl-CoA + diglyceride (1-16:1, 2-18:1) -> pmet_r_2371 | endoplasmic reticulum membrane | - | ARE1 or ARE2 or DGA1 | -
diacylglycerol acyltransferase (1-16:1, 2-18:1, 3-16:0), ER membrane (No1) | 2.69e-08 prot_P25628 [cytoplasm] + pmet_r_2371 [endoplasmic reticulum membrane] -> CoA [endoplasmic reticulum membrane] + triglyceride (1-16:1, 2-18:1, 3-16:0) [endoplasmic reticulum membrane] | several | - | ARE1 | -
diacylglycerol acyltransferase (1-16:1, 2-18:1, 3-16:0), ER membrane (No2) | 2.69e-08 prot_P53629 [cytoplasm] + pmet_r_2371 [endoplasmic reticulum membrane] -> CoA [endoplasmic reticulum membrane] + triglyceride (1-16:1, 2-18:1, 3-16:0) [endoplasmic reticulum membrane] | several | - | ARE2 | -
diacylglycerol acyltransferase (1-16:1, 2-18:1, 3-16:0), ER membrane (No3) | 0.00030193 prot_Q08650 [cytoplasm] + pmet_r_2371 [endoplasmic reticulum membrane] -> CoA [endoplasmic reticulum membrane] + triglyceride (1-16:1, 2-18:1, 3-16:0) [endoplasmic reticulum membrane] | several | - | DGA1 | -
diacylglycerol acyltransferase (1-16:1, 2-18:1, 3-16:1), ER membrane (arm) | palmitoleoyl-CoA(4-) + diglyceride (1-16:1, 2-18:1) -> pmet_r_2379 | endoplasmic reticulum membrane | - | ARE1 or ARE2 or DGA1 | -
diacylglycerol acyltransferase (1-16:1, 2-18:1, 3-16:1), ER membrane (No1) | 2.69e-08 prot_P25628 [cytoplasm] + pmet_r_2379 [endoplasmic reticulum membrane] -> CoA [endoplasmic reticulum membrane] + triglyceride (1-16:1, 2-18:1, 3-16:1) [endoplasmic reticulum membrane] | several | - | ARE1 | -
PE (1-16:0, 2-16:1) diacylglycerol (1-16:1, 2-18:1) acyltransferase, ER membrane (reversible) (No1) | triglyceride (1-16:1, 2-18:1, 3-16:1) [endoplasmic reticulum membrane] + 1-acylglycerophosphoethanolamine (16:0) [endoplasmic reticulum membrane] + 0.080221 prot_P40345 [cytoplasm] -> diglyceride (1-16:1, 2-18:1) [endoplasmic reticulum membrane] + phosphatidylethanolamine (1-16:0, 2-16:1) [endoplasmic reticulum membrane] | several | - | LRO1 | -
diacylglycerol acyltransferase (1-16:1, 2-18:1, 3-18:0), ER membrane (arm) | stearoyl-CoA + diglyceride (1-16:1, 2-18:1) -> pmet_r_2387 | endoplasmic reticulum membrane | - | ARE1 or ARE2 or DGA1 | -
diacylglycerol acyltransferase (1-16:1, 2-18:1, 3-18:0), ER membrane (No1) | 2.69e-08 prot_P25628 [cytoplasm] + pmet_r_2387 [endoplasmic reticulum membrane] -> CoA [endoplasmic reticulum membrane] + triglyceride (1-16:1, 2-18:1, 3-18:0) [endoplasmic reticulum membrane] | several | - | ARE1 | -
diacylglycerol acyltransferase (1-16:1, 2-18:1, 3-18:0), ER membrane (No2) | 2.69e-08 prot_P53629 [cytoplasm] + pmet_r_2387 [endoplasmic reticulum membrane] -> CoA [endoplasmic reticulum membrane] + triglyceride (1-16:1, 2-18:1, 3-18:0) [endoplasmic reticulum membrane] | several | - | ARE2 | -
diacylglycerol acyltransferase (1-16:1, 2-18:1, 3-18:0), ER membrane (No3) | 0.00030193 prot_Q08650 [cytoplasm] + pmet_r_2387 [endoplasmic reticulum membrane] -> CoA [endoplasmic reticulum membrane] + triglyceride (1-16:1, 2-18:1, 3-18:0) [endoplasmic reticulum membrane] | several | - | DGA1 | -
diacylglycerol acyltransferase (1-16:1, 2-18:1, 3-18:1), ER membrane (arm) | oleoyl-CoA + diglyceride (1-16:1, 2-18:1) -> pmet_r_2395 | endoplasmic reticulum membrane | - | ARE1 or ARE2 or DGA1 | -
diacylglycerol acyltransferase (1-16:1, 2-18:1, 3-18:1), ER membrane (No1) | 2.69e-08 prot_P25628 [cytoplasm] + pmet_r_2395 [endoplasmic reticulum membrane] -> CoA [endoplasmic reticulum membrane] + triglyceride (1-16:1, 2-18:1, 3-18:1) [endoplasmic reticulum membrane] | several | - | ARE1 | -
PE (1-16:0, 2-18:1) diacylglycerol (1-16:1, 2-18:1) acyltransferase, ER membrane (reversible) (No1) | triglyceride (1-16:1, 2-18:1, 3-18:1) [endoplasmic reticulum membrane] + 1-acylglycerophosphoethanolamine (16:0) [endoplasmic reticulum membrane] + 0.080221 prot_P40345 [cytoplasm] -> diglyceride (1-16:1, 2-18:1) [endoplasmic reticulum membrane] + phosphatidylethanolamine (1-16:0, 2-18:1) [endoplasmic reticulum membrane] | several | - | LRO1 | -
PE (1-16:0, 2-16:1) diacylglycerol (1-16:1, 2-18:1) acyltransferase, ER membrane (No1) | diglyceride (1-16:1, 2-18:1) [endoplasmic reticulum membrane] + phosphatidylethanolamine (1-16:0, 2-16:1) [endoplasmic reticulum membrane] + 0.080221 prot_P40345 [cytoplasm] -> triglyceride (1-16:1, 2-18:1, 3-16:1) [endoplasmic reticulum membrane] + 1-acylglycerophosphoethanolamine (16:0) [endoplasmic reticulum membrane] | several | - | LRO1 | -
PE (1-16:1, 2-16:1) diacylglycerol (1-16:1, 2-18:1) acyltransferase, ER membrane (reversible) (No1) | triglyceride (1-16:1, 2-18:1, 3-16:1) [endoplasmic reticulum membrane] + 1-acylglycerophosphoethanolamine (16:1) [endoplasmic reticulum membrane] + 0.080221 prot_P40345 [cytoplasm] -> diglyceride (1-16:1, 2-18:1) [endoplasmic reticulum membrane] + phosphatidylethanolamine (1-16:1, 2-16:1) [endoplasmic reticulum membrane] | several | - | LRO1 | -
PE (1-16:1, 2-16:1) diacylglycerol (1-16:1, 2-18:1) acyltransferase, ER membrane (No1) | diglyceride (1-16:1, 2-18:1) [endoplasmic reticulum membrane] + phosphatidylethanolamine (1-16:1, 2-16:1) [endoplasmic reticulum membrane] + 0.080221 prot_P40345 [cytoplasm] -> triglyceride (1-16:1, 2-18:1, 3-16:1) [endoplasmic reticulum membrane] + 1-acylglycerophosphoethanolamine (16:1) [endoplasmic reticulum membrane] | several | - | LRO1 | -
PE (1-18:0, 2-16:1) diacylglycerol (1-16:1, 2-18:1) acyltransferase, ER membrane (reversible) (No1) | triglyceride (1-16:1, 2-18:1, 3-16:1) [endoplasmic reticulum membrane] + 1-acylglycerophosphoethanolamine (18:0) [endoplasmic reticulum membrane] + 0.080221 prot_P40345 [cytoplasm] -> diglyceride (1-16:1, 2-18:1) [endoplasmic reticulum membrane] + phosphatidylethanolamine (1-18:0, 2-16:1) [endoplasmic reticulum membrane] | several | - | LRO1 | -
PE (1-18:0, 2-16:1) diacylglycerol (1-16:1, 2-18:1) acyltransferase, ER membrane (No1) | diglyceride (1-16:1, 2-18:1) [endoplasmic reticulum membrane] + phosphatidylethanolamine (1-18:0, 2-16:1) [endoplasmic reticulum membrane] + 0.080221 prot_P40345 [cytoplasm] -> triglyceride (1-16:1, 2-18:1, 3-16:1) [endoplasmic reticulum membrane] + 1-acylglycerophosphoethanolamine (18:0) [endoplasmic reticulum membrane] | several | - | LRO1 | -
PE (1-18:1, 2-16:1) diacylglycerol (1-16:1, 2-18:1) acyltransferase, ER membrane (reversible) (No1) | triglyceride (1-16:1, 2-18:1, 3-16:1) [endoplasmic reticulum membrane] + 1-acylglycerophosphoethanolamine (18:1) [endoplasmic reticulum membrane] + 0.080221 prot_P40345 [cytoplasm] -> diglyceride (1-16:1, 2-18:1) [endoplasmic reticulum membrane] + phosphatidylethanolamine (1-18:1, 2-16:1) [endoplasmic reticulum membrane] | several | - | LRO1 | -
PE (1-18:1, 2-16:1) diacylglycerol (1-16:1, 2-18:1) acyltransferase, ER membrane (No1) | diglyceride (1-16:1, 2-18:1) [endoplasmic reticulum membrane] + phosphatidylethanolamine (1-18:1, 2-16:1) [endoplasmic reticulum membrane] + 0.080221 prot_P40345 [cytoplasm] -> triglyceride (1-16:1, 2-18:1, 3-16:1) [endoplasmic reticulum membrane] + 1-acylglycerophosphoethanolamine (18:1) [endoplasmic reticulum membrane] | several | - | LRO1 | -
PC (1-16:0, 2-16:1) diacylglycerol (1-16:1, 2-18:1) acyltransferase, ER membrane (reversible) (No1) | triglyceride (1-16:1, 2-18:1, 3-16:1) [endoplasmic reticulum membrane] + 1-acylglycerophosphocholine (16:0) [endoplasmic reticulum membrane] + 0.080221 prot_P40345 [cytoplasm] -> diglyceride (1-16:1, 2-18:1) [endoplasmic reticulum membrane] + phosphatidylcholine (1-16:0, 2-16:1) [endoplasmic reticulum membrane] | several | - | LRO1 | -
PE (1-16:0, 2-18:1) diacylglycerol (1-16:1, 2-18:1) acyltransferase, ER membrane (No1) | diglyceride (1-16:1, 2-18:1) [endoplasmic reticulum membrane] + phosphatidylethanolamine (1-16:0, 2-18:1) [endoplasmic reticulum membrane] + 0.080221 prot_P40345 [cytoplasm] -> triglyceride (1-16:1, 2-18:1, 3-18:1) [endoplasmic reticulum membrane] + 1-acylglycerophosphoethanolamine (16:0) [endoplasmic reticulum membrane] | several | - | LRO1 | -
PE (1-16:1, 2-18:1) diacylglycerol (1-16:1, 2-18:1) acyltransferase, ER membrane (reversible) (No1) | triglyceride (1-16:1, 2-18:1, 3-18:1) [endoplasmic reticulum membrane] + 1-acylglycerophosphoethanolamine (16:1) [endoplasmic reticulum membrane] + 0.080221 prot_P40345 [cytoplasm] -> diglyceride (1-16:1, 2-18:1) [endoplasmic reticulum membrane] + phosphatidylethanolamine (1-16:1, 2-18:1) [endoplasmic reticulum membrane] | several | - | LRO1 | -
PE (1-16:1, 2-18:1) diacylglycerol (1-16:1, 2-18:1) acyltransferase, ER membrane (No1) | diglyceride (1-16:1, 2-18:1) [endoplasmic reticulum membrane] + phosphatidylethanolamine (1-16:1, 2-18:1) [endoplasmic reticulum membrane] + 0.080221 prot_P40345 [cytoplasm] -> triglyceride (1-16:1, 2-18:1, 3-18:1) [endoplasmic reticulum membrane] + 1-acylglycerophosphoethanolamine (16:1) [endoplasmic reticulum membrane] | several | - | LRO1 | -
PE (1-18:0, 2-18:1) diacylglycerol (1-16:1, 2-18:1) acyltransferase, ER membrane (reversible) (No1) | triglyceride (1-16:1, 2-18:1, 3-18:1) [endoplasmic reticulum membrane] + 1-acylglycerophosphoethanolamine (18:0) [endoplasmic reticulum membrane] + 0.080221 prot_P40345 [cytoplasm] -> diglyceride (1-16:1, 2-18:1) [endoplasmic reticulum membrane] + phosphatidylethanolamine (1-18:0, 2-18:1) [endoplasmic reticulum membrane] | several | - | LRO1 | -
PE (1-18:0, 2-18:1) diacylglycerol (1-16:1, 2-18:1) acyltransferase, ER membrane (No1) | diglyceride (1-16:1, 2-18:1) [endoplasmic reticulum membrane] + phosphatidylethanolamine (1-18:0, 2-18:1) [endoplasmic reticulum membrane] + 0.080221 prot_P40345 [cytoplasm] -> triglyceride (1-16:1, 2-18:1, 3-18:1) [endoplasmic reticulum membrane] + 1-acylglycerophosphoethanolamine (18:0) [endoplasmic reticulum membrane] | several | - | LRO1 | -
PE (1-18:1, 2-18:1) diacylglycerol (1-16:1, 2-18:1) acyltransferase, ER membrane (reversible) (No1) | triglyceride (1-16:1, 2-18:1, 3-18:1) [endoplasmic reticulum membrane] + 1-acylglycerophosphoethanolamine (18:1) [endoplasmic reticulum membrane] + 0.080221 prot_P40345 [cytoplasm] -> diglyceride (1-16:1, 2-18:1) [endoplasmic reticulum membrane] + phosphatidylethanolamine (1-18:1, 2-18:1) [endoplasmic reticulum membrane] | several | - | LRO1 | -
PE (1-18:1, 2-18:1) diacylglycerol (1-16:1, 2-18:1) acyltransferase, ER membrane (No1) | diglyceride (1-16:1, 2-18:1) [endoplasmic reticulum membrane] + phosphatidylethanolamine (1-18:1, 2-18:1) [endoplasmic reticulum membrane] + 0.080221 prot_P40345 [cytoplasm] -> triglyceride (1-16:1, 2-18:1, 3-18:1) [endoplasmic reticulum membrane] + 1-acylglycerophosphoethanolamine (18:1) [endoplasmic reticulum membrane] | several | - | LRO1 | -
PC (1-16:0, 2-18:1) diacylglycerol (1-16:1, 2-18:1) acyltransferase, ER membrane (reversible) (No1) | triglyceride (1-16:1, 2-18:1, 3-18:1) [endoplasmic reticulum membrane] + 1-acylglycerophosphocholine (16:0) [endoplasmic reticulum membrane] + 0.080221 prot_P40345 [cytoplasm] -> diglyceride (1-16:1, 2-18:1) [endoplasmic reticulum membrane] + phosphatidylcholine (1-16:0, 2-18:1) [endoplasmic reticulum membrane] | several | - | LRO1 | -
PC (1-16:0, 2-16:1) diacylglycerol (1-16:1, 2-18:1) acyltransferase, ER membrane (No1) | diglyceride (1-16:1, 2-18:1) [endoplasmic reticulum membrane] + phosphatidylcholine (1-16:0, 2-16:1) [endoplasmic reticulum membrane] + 0.080221 prot_P40345 [cytoplasm] -> triglyceride (1-16:1, 2-18:1, 3-16:1) [endoplasmic reticulum membrane] + 1-acylglycerophosphocholine (16:0) [endoplasmic reticulum membrane] | several | - | LRO1 | -
PC (1-18:0, 2-16:1) diacylglycerol (1-16:1, 2-18:1) acyltransferase, ER membrane (reversible) (No1) | triglyceride (1-16:1, 2-18:1, 3-16:1) [endoplasmic reticulum membrane] + 1-acylglycerophosphocholine (18:0) [endoplasmic reticulum membrane] + 0.080221 prot_P40345 [cytoplasm] -> diglyceride (1-16:1, 2-18:1) [endoplasmic reticulum membrane] + phosphatidylcholine (1-18:0, 2-16:1) [endoplasmic reticulum membrane] | several | - | LRO1 | -
PC (1-16:1, 2-16:1) diacylglycerol (1-16:1, 2-18:1) acyltransferase, ER membrane (No1) | diglyceride (1-16:1, 2-18:1) [endoplasmic reticulum membrane] + phosphatidylcholine (1-16:1, 2-16:1) [endoplasmic reticulum membrane] + 0.080221 prot_P40345 [cytoplasm] -> triglyceride (1-16:1, 2-18:1, 3-16:1) [endoplasmic reticulum membrane] + 1-acylglycerophosphocholine (16:1) [endoplasmic reticulum membrane] | several | - | LRO1 | -